# Microbial metabolism in diverse environments - Bradyrhizobium icense (part 1 of 3)
KEGG pathway bic01120
Organism: Bradyrhizobium icense (Prokaryotes > Bacteria > Alphaproteobacteria > Bradyrhizobium)
The steps and any description are KEGG's general ones. This genome's genes are matched to them by orthology.
Class: Pathway map

[Reductive pentose phosphate cycle (Calvin cycle) (module M00165, complete in this genome)]
1. CO2 + D-Ribulose 1,5-bisphosphate <=> 3-Phospho-D-glycerate. D-Ribulose 1,5-bisphosphate + CO2 + H2O <=> 2 3-Phospho-D-glycerate (R00024, EC 4.1.1.39). Catalysed by ribulose-bisphosphate carboxylase large chain: LMTR13_06345; ribulose-bisphosphate carboxylase small chain: LMTR13_06350.
2. 3-Phospho-D-glycerate <=> 3-Phospho-D-glyceroyl phosphate. ATP + 3-Phospho-D-glycerate <=> ADP + 3-Phospho-D-glyceroyl phosphate (R01512, EC 2.7.2.3). Catalysed by phosphoglycerate kinase: LMTR13_03840.
3. 3-Phospho-D-glyceroyl phosphate <=> D-Glyceraldehyde 3-phosphate. D-Glyceraldehyde 3-phosphate + Orthophosphate + NAD+ <=> 3-Phospho-D-glyceroyl phosphate + NADH + H+ (R01061, EC 1.2.1.12). Catalysed by glyceraldehyde 3-phosphate dehydrogenase (phosphorylating): LMTR13_03845.
4. D-Glyceraldehyde 3-phosphate <=> Glycerone phosphate (R01015, EC 5.3.1.1). Catalysed by triosephosphate isomerase (TIM): LMTR13_19200.
5. D-Glyceraldehyde 3-phosphate + Glycerone phosphate <=> D-Fructose 1,6-bisphosphate. D-Fructose 1,6-bisphosphate <=> Glycerone phosphate + D-Glyceraldehyde 3-phosphate (R01068, EC 4.1.2.13). Catalysed by fructose 1,6-bisphosphate aldolase/phosphatase: LMTR13_13010; fructose-bisphosphate aldolase, class I: LMTR13_03830; fructose-bisphosphate aldolase, class II: LMTR13_03835, LMTR13_06340.
6. D-Fructose 1,6-bisphosphate <=> D-Fructose 6-phosphate. D-Fructose 1,6-bisphosphate + H2O <=> D-Fructose 6-phosphate + Orthophosphate (R00762, EC 3.1.3.11). Catalysed by fructose 1,6-bisphosphate aldolase/phosphatase: LMTR13_13010; fructose-1,6-bisphosphatase I: LMTR13_06325; fructose-1,6-bisphosphatase II / sedoheptulose-1,7-bisphosphatase: LMTR13_21270.
7. D-Fructose 6-phosphate + D-Glyceraldehyde 3-phosphate <=> D-Erythrose 4-phosphate + D-Xylulose 5-phosphate (R01067, EC 2.2.1.1). Catalysed by transketolase: LMTR13_03850, LMTR13_06335, LMTR13_32315, LMTR13_32320.
8. D-Erythrose 4-phosphate + Glycerone phosphate <=> Sedoheptulose 1,7-bisphosphate. Sedoheptulose 1,7-bisphosphate <=> Glycerone phosphate + D-Erythrose 4-phosphate (R01829, EC 4.1.2.13). Catalysed by fructose-bisphosphate aldolase, class I: LMTR13_03830; fructose-bisphosphate aldolase, class II: LMTR13_03835, LMTR13_06340.
9. From the product of step 7: D-Erythrose 4-phosphate + D-Fructose 6-phosphate <=> Sedoheptulose 7-phosphate + D-Glyceraldehyde 3-phosphate. Sedoheptulose 7-phosphate + D-Glyceraldehyde 3-phosphate <=> D-Erythrose 4-phosphate + D-Fructose 6-phosphate (R08575, EC 2.2.1.2). Catalysed by transaldolase / glucose-6-phosphate isomerase: LMTR13_06655.
10. From the product of step 8: Sedoheptulose 1,7-bisphosphate <=> Sedoheptulose 7-phosphate. Sedoheptulose 1,7-bisphosphate + H2O <=> Sedoheptulose 7-phosphate + Orthophosphate (R01845, EC 3.1.3.11, 3.1.3.37). Catalysed by fructose-1,6-bisphosphatase II / sedoheptulose-1,7-bisphosphatase: LMTR13_21270.
11. Sedoheptulose 7-phosphate + D-Glyceraldehyde 3-phosphate <=> D-Ribose 5-phosphate + D-Xylulose 5-phosphate (R01641, EC 2.2.1.1). Catalysed by transketolase: LMTR13_03850, LMTR13_06335, LMTR13_32315, LMTR13_32320.
12. D-Ribose 5-phosphate <=> D-Ribulose 5-phosphate (R01056, EC 5.3.1.6). Catalysed by ribose 5-phosphate isomerase A: LMTR13_14650.
13. From the product of step 11: D-Xylulose 5-phosphate <=> D-Ribulose 5-phosphate. D-Ribulose 5-phosphate <=> D-Xylulose 5-phosphate (R01529, EC 5.1.3.1). Catalysed by ribulose-phosphate 3-epimerase: LMTR13_15635.
14. D-Ribulose 5-phosphate <=> D-Ribulose 1,5-bisphosphate. ATP + D-Ribulose 5-phosphate <=> ADP + D-Ribulose 1,5-bisphosphate (R01523, EC 2.7.1.19). Catalysed by phosphoribulokinase: LMTR13_06330.

[Pentose phosphate pathway (Pentose phosphate cycle) (module M00004, complete in this genome)]
1. beta-D-Glucose 6-phosphate <=> D-Glucono-1,5-lactone 6-phosphate. beta-D-Glucose 6-phosphate + NADP+ <=> D-Glucono-1,5-lactone 6-phosphate + NADPH + H+ (R02736, EC 1.1.1.363, 1.1.1.49). Catalysed by glucose-6-phosphate 1-dehydrogenase: LMTR13_06645. Alternatively: beta-D-Glucose 6-phosphate + NAD+ <=> D-Glucono-1,5-lactone 6-phosphate + NADH + H+ (R10907, EC 1.1.1.363). Catalysed by glucose-6-phosphate 1-dehydrogenase: LMTR13_06645.
2. D-Glucono-1,5-lactone 6-phosphate <=> 6-Phospho-D-gluconate. D-Glucono-1,5-lactone 6-phosphate + H2O <=> 6-Phospho-D-gluconate (R02035, EC 3.1.1.31). Catalysed by 6-phosphogluconolactonase: LMTR13_06640.
3. 6-Phospho-D-gluconate <=> D-Ribulose 5-phosphate. 6-Phospho-D-gluconate + NADP+ <=> D-Ribulose 5-phosphate + CO2 + NADPH + H+ (R01528, EC 1.1.1.44). Catalysed by 6-phosphogluconate dehydrogenase: LMTR13_06650. Alternatively: 6-Phospho-D-gluconate + NAD+ <=> D-Ribulose 5-phosphate + CO2 + NADH + H+ (R10221, EC 1.1.1.343). Catalysed by 6-phosphogluconate dehydrogenase: LMTR13_06650.
4. D-Ribulose 5-phosphate <=> D-Xylulose 5-phosphate. Reaction R01529 (LMTR13_15635), as in step 13 of module M00165.
5. From the product of step 3: D-Ribulose 5-phosphate <=> D-Ribose 5-phosphate. Reaction R01056 (LMTR13_14650), as in step 12 of module M00165.
6. D-Ribose 5-phosphate + D-Xylulose 5-phosphate <=> Sedoheptulose 7-phosphate + D-Glyceraldehyde 3-phosphate. Reaction R01641 (LMTR13_03850, LMTR13_06335, LMTR13_32315, LMTR13_32320), as in step 11 of module M00165.
7. Sedoheptulose 7-phosphate + D-Glyceraldehyde 3-phosphate <=> D-Erythrose 4-phosphate + D-Fructose 6-phosphate. Reaction R08575 (LMTR13_06655), as in step 9 of module M00165.
8. D-Erythrose 4-phosphate + D-Xylulose 5-phosphate <=> D-Fructose 6-phosphate + D-Glyceraldehyde 3-phosphate. Reaction R01067 (LMTR13_03850, LMTR13_06335, LMTR13_32315, LMTR13_32320), as in step 7 of module M00165.
9. D-Fructose 6-phosphate <=> alpha-D-Glucose 6-phosphate. alpha-D-Glucose 6-phosphate <=> D-Fructose 6-phosphate (R13199, EC 5.3.1.9). Catalysed by transaldolase / glucose-6-phosphate isomerase: LMTR13_06655.
10. alpha-D-Glucose 6-phosphate <=> beta-D-Glucose 6-phosphate (R02739, EC 5.3.1.9). Catalysed by transaldolase / glucose-6-phosphate isomerase: LMTR13_06655.

[Assimilatory sulfate reduction, sulfate => H2S (module M00176, complete in this genome)]
1. Sulfate <=> Adenylyl sulfate. ATP + Sulfate <=> Diphosphate + Adenylyl sulfate (R00529, EC 2.7.7.4). Catalysed by bifunctional enzyme CysN/CysC: LMTR13_03575, LMTR13_23820; sulfate adenylyltransferase subunit 2: LMTR13_03580, LMTR13_23825.
2. Adenylyl sulfate <=> 3'-Phosphoadenylyl sulfate. ATP + Adenylyl sulfate <=> ADP + 3'-Phosphoadenylyl sulfate (R00509, EC 2.7.1.25). Catalysed by bifunctional enzyme CysN/CysC: LMTR13_03575, LMTR13_23820.
3. 3'-Phosphoadenylyl sulfate <=> Sulfite. Thioredoxin + 3'-Phosphoadenylyl sulfate <=> Thioredoxin disulfide + Sulfite + Adenosine 3',5'-bisphosphate (R02021, EC 1.8.4.8). Catalysed by phosphoadenosine phosphosulfate reductase: LMTR13_03605.
4. Sulfite <=> Hydrogen sulfide. Hydrogen sulfide + 3 NADP+ + 3 H2O <=> Sulfite + 3 NADPH + 3 H+ (R00858, EC 1.8.1.2). Catalysed by sulfite reductase (NADPH) flavoprotein alpha-component: LMTR13_19980; sulfite reductase (NADPH) hemoprotein beta-component: LMTR13_03595.

[Assimilatory nitrate reduction, nitrate => ammonia (module M00531, complete in this genome)]
1. Nitrate <=> Nitrite. Nitrite + Acceptor + H2O <=> Nitrate + Reduced acceptor (R00798, EC 1.7.99.-). Catalysed by assimilatory nitrate reductase catalytic subunit: LMTR13_32180; nitrate reductase (cytochrome): LMTR13_00120; nitrate reductase (cytochrome), electron transfer subunit: LMTR13_00115.
2. Nitrite <=> Ammonia. Ammonia + 2 H2O + 6 Oxidized ferredoxin <=> Nitrite + 6 Reduced ferredoxin + 6 H+ (R00790, EC 1.7.7.1). Catalysed by ferredoxin-nitrite reductase: nirA (LMTR13_19975). Alternatively: Ammonia + 3 NAD+ + 2 H2O <=> Nitrite + 3 NADH + 3 H+ (R00787, EC 1.7.1.4). Catalysed by nitrite reductase [NAD(P)H] small subunit: LMTR13_32185; nitrite reductase [NAD(P)H] large subunit: LMTR13_29165, LMTR13_32190. Alternatively: Ammonia + 3 NADP+ + 2 H2O <=> Nitrite + 3 NADPH + 3 H+ (R00789, EC 1.7.1.4). Catalysed by nitrite reductase [NAD(P)H] small subunit: LMTR13_32185; nitrite reductase [NAD(P)H] large subunit: LMTR13_29165, LMTR13_32190.

[Phosphate acetyltransferase-acetate kinase pathway, acetyl-CoA => acetate (module M00579, complete in this genome)]
1. Acetyl-CoA <=> Acetyl phosphate. Acetyl-CoA + Orthophosphate <=> CoA + Acetyl phosphate (R00230, EC 2.3.1.8). Catalysed by phosphate acetyltransferase: LMTR13_14320.
2. Acetyl phosphate <=> Acetate. ATP + Acetate <=> ADP + Acetyl phosphate (R00315, EC 2.7.2.1). Catalysed by acetate kinase: LMTR13_14325.

[CAM (Crassulacean acid metabolism), dark (module M00168, complete in this genome)]
1. Phosphoenolpyruvate + CO2 <=> Oxaloacetate. Orthophosphate + Oxaloacetate <=> H2O + Phosphoenolpyruvate + CO2 (R00345, EC 4.1.1.31). Catalysed by phosphoenolpyruvate carboxylase: LMTR13_28515.
2. Oxaloacetate <=> (S)-Malate. (S)-Malate + NAD+ <=> Oxaloacetate + NADH + H+ (R00342, EC 1.1.1.37). Catalysed by malate dehydrogenase: LMTR13_37670.

[CAM (Crassulacean acid metabolism), light (module M00169, complete in this genome)]
1. (S)-Malate <=> Pyruvate + CO2. (S)-Malate + NADP+ <=> Pyruvate + CO2 + NADPH + H+ (R00216, EC 1.1.1.40). Catalysed by malate dehydrogenase (oxaloacetate-decarboxylating)(NADP+): LMTR13_13890, LMTR13_22235, LMTR13_26850.
2. Pyruvate <=> Phosphoenolpyruvate. ATP + Pyruvate + Orthophosphate <=> AMP + Phosphoenolpyruvate + Diphosphate (R00206, EC 2.7.9.1). Catalysed by pyruvate, orthophosphate dikinase: LMTR13_07530.

[Reductive citrate cycle (Arnon-Buchanan cycle) (module M00173, partly present)]
1. Acetyl-CoA <=> Pyruvate. 2 Reduced ferredoxin + Acetyl-CoA + CO2 + 2 H+ <=> 2 Oxidized ferredoxin + Pyruvate + CoA (R01196, EC 1.2.7.11). Catalysed by 2-oxoglutarate/2-oxoacid ferredoxin oxidoreductase subunit alpha: LMTR13_06690; 2-oxoglutarate/2-oxoacid ferredoxin oxidoreductase subunit beta: LMTR13_06685.
2. Pyruvate <=> Phosphoenolpyruvate. Reaction R00206 (LMTR13_07530), as in step 2 of module M00169.
3. Phosphoenolpyruvate <=> Oxaloacetate. Reaction R00345 (LMTR13_28515), as in step 1 of module M00168.
4. Oxaloacetate <=> (S)-Malate. Reaction R00342 (LMTR13_37670), as in step 2 of module M00168.
5. (S)-Malate <=> Fumarate. (S)-Malate <=> Fumarate + H2O (R01082, EC 4.2.1.2). Catalysed by fumarate hydratase, class I: LMTR13_27605; fumarate hydratase, class II: LMTR13_31240.
6. Fumarate <=> Succinate. Quinone + Succinate <=> Hydroquinone + Fumarate (R02164, EC 1.3.5.1). Catalysed by succinate dehydrogenase flavoprotein subunit: LMTR13_38000; succinate dehydrogenase iron-sulfur subunit: LMTR13_38005; succinate dehydrogenase cytochrome b subunit: LMTR13_37990; succinate dehydrogenase membrane anchor subunit: LMTR13_37995.
7. Succinate <=> Succinyl-CoA. ATP + Succinate + CoA <=> ADP + Orthophosphate + Succinyl-CoA (R00405, EC 6.2.1.5). Catalysed by succinyl-CoA synthetase alpha subunit: LMTR13_37655; succinyl-CoA synthetase beta subunit: LMTR13_37665.
8. Succinyl-CoA <=> 2-Oxoglutarate. 2 Reduced ferredoxin + Succinyl-CoA + CO2 + 2 H+ <=> 2 Oxidized ferredoxin + 2-Oxoglutarate + CoA (R01197, EC 1.2.7.11, 1.2.7.3). Catalysed by 2-oxoglutarate/2-oxoacid ferredoxin oxidoreductase subunit alpha: LMTR13_06690; 2-oxoglutarate/2-oxoacid ferredoxin oxidoreductase subunit beta: LMTR13_06685.
9. 2-Oxoglutarate <=> Isocitrate. Isocitrate + NADP+ <=> 2-Oxoglutarate + CO2 + NADPH + H+ (R00267, EC 1.1.1.42). Catalysed by isocitrate dehydrogenase: LMTR13_15325.
10. Isocitrate <=> cis-Aconitate. Isocitrate <=> cis-Aconitate + H2O (R01900, EC 4.2.1.3). Catalysed by aconitate hydratase: LMTR13_37720.
11. cis-Aconitate <=> Citrate. Citrate <=> cis-Aconitate + H2O (R01325, EC 4.2.1.3). Catalysed by aconitate hydratase: LMTR13_37720.
12. Citrate <=> (3S)-Citryl-CoA. Reaction R01322. No gene is listed for this step.
13. (3S)-Citryl-CoA <=> Oxaloacetate + Acetyl-CoA. Reaction R00354. No gene is listed for this step.

[Catechol meta-cleavage, catechol => acetyl-CoA / 4-methylcatechol => propanoyl-CoA (module M00569, partly present)]
1. Catechol <=> 2-Hydroxymuconate semialdehyde. Catechol + Oxygen <=> 2-Hydroxymuconate semialdehyde (R00816, EC 1.13.11.2). Catalysed by catechol 2,3-dioxygenase: LMTR13_02750, LMTR13_36615.
2. 2-Hydroxymuconate semialdehyde <=> 2-Hydroxymuconate. Reaction R02762. No gene is listed for this step.
3. 2-Hydroxymuconate <=> gamma-Oxalocrotonate (R03966, EC 5.3.2.6). Catalysed by 4-oxalocrotonate tautomerase: LMTR13_05180, LMTR13_33080.
4. gamma-Oxalocrotonate <=> 2-Hydroxy-2,4-pentadienoate. gamma-Oxalocrotonate <=> 2-Hydroxy-2,4-pentadienoate + CO2 (R02602, EC 4.1.1.77). Catalysed by 2-oxo-3-hexenedioate decarboxylase: LMTR13_06470.
5. 2-Hydroxy-2,4-pentadienoate <=> 4-Hydroxy-2-oxopentanoate. 2-Hydroxy-2,4-pentadienoate + H2O <=> 4-Hydroxy-2-oxopentanoate (R02601, EC 4.2.1.80). Catalysed by 2-keto-4-pentenoate hydratase: LMTR13_06465, LMTR13_30680.
6. 4-Hydroxy-2-oxopentanoate <=> Pyruvate + Acetaldehyde. Acetaldehyde + Pyruvate <=> 4-Hydroxy-2-oxopentanoate (R00750, EC 4.1.3.39). Catalysed by 4-hydroxy 2-oxovalerate aldolase: LMTR13_06480.
7. Acetaldehyde <=> Acetyl-CoA. Acetaldehyde + CoA + NAD+ <=> Acetyl-CoA + NADH + H+ (R00228, EC 1.2.1.10). Catalysed by acetaldehyde dehydrogenase: LMTR13_06475.
8. New starting compound: 4-Methylcatechol <=> 2-Hydroxy-5-methyl-cis,cis-muconic semialdehyde. 4-Methylcatechol + Oxygen <=> 2-Hydroxy-5-methyl-cis,cis-muconic semialdehyde (R05295, EC 1.13.11.2). Catalysed by catechol 2,3-dioxygenase: LMTR13_02750, LMTR13_36615.
9. 2-Hydroxy-5-methyl-cis,cis-muconic semialdehyde <=> 2-Hydroxy-5-methyl-cis,cis-muconate. Reaction R05353. No gene is listed for this step.
10. 2-Hydroxy-5-methyl-cis,cis-muconate <=> 2-Oxo-5-methyl-cis-muconate (R05389, EC 5.3.2.6). Catalysed by 4-oxalocrotonate tautomerase: LMTR13_05180, LMTR13_33080.
11. 2-Oxo-5-methyl-cis-muconate <=> 2-Hydroxy-cis-hex-2,4-dienoate. 2-Oxo-5-methyl-cis-muconate <=> 2-Hydroxy-cis-hex-2,4-dienoate + CO2 (R05374, EC 4.1.1.77). Catalysed by 2-oxo-3-hexenedioate decarboxylase: LMTR13_06470.
12. 2-Hydroxy-cis-hex-2,4-dienoate <=> 4-Hydroxy-2-oxohexanoic acid. Reaction R05864. No gene is listed for this step.
13. 4-Hydroxy-2-oxohexanoic acid <=> Pyruvate + Propanal. Reaction R05298. No gene is listed for this step.
14. Propanal <=> Propanoyl-CoA. Reaction R09097. No gene is listed for this step.

[Methylaspartate cycle (module M00740, partly present)]
1. Oxaloacetate + Acetyl-CoA <=> Citrate. Citrate + CoA <=> Acetyl-CoA + H2O + Oxaloacetate (R00351, EC 2.3.3.1). Catalysed by citrate synthase: LMTR13_19065.
2. Citrate <=> cis-Aconitate. Reaction R01325 (LMTR13_37720), as in step 11 of module M00173.
3. cis-Aconitate <=> Isocitrate. Reaction R01900 (LMTR13_37720), as in step 10 of module M00173.
4. Isocitrate <=> Oxalosuccinate. Isocitrate + NADP+ <=> Oxalosuccinate + NADPH + H+ (R01899, EC 1.1.1.42). Catalysed by isocitrate dehydrogenase: LMTR13_15325.
5. Oxalosuccinate <=> 2-Oxoglutarate. Oxalosuccinate <=> 2-Oxoglutarate + CO2 (R00268, EC 1.1.1.42). Catalysed by isocitrate dehydrogenase: LMTR13_15325.
6. 2-Oxoglutarate <=> L-Glutamate. L-Glutamate + NADP+ + H2O <=> 2-Oxoglutarate + Ammonia + NADPH + H+ (R00248, EC 1.4.1.13, 1.4.1.3). Catalysed by glutamate dehydrogenase (NAD(P)+): LMTR13_24535, LMTR13_29005; glutamate synthase (NADPH) large chain: LMTR13_33930; glutamate synthase (NADPH) small chain: gltD (LMTR13_33935).
7. L-Glutamate <=> L-threo-3-Methylaspartate. Reaction R00262. No gene is listed for this step.
8. L-threo-3-Methylaspartate <=> Mesaconate. L-threo-3-Methylaspartate <=> Mesaconate + Ammonia (R03696, EC 4.3.1.2). Catalysed by methylaspartate ammonia-lyase: LMTR13_26000.
9. Mesaconate <=> 2-Methylfumaryl-CoA. Reaction R10904. No gene is listed for this step.
10. 2-Methylfumaryl-CoA <=> L-erythro-3-Methylmalyl-CoA. Reaction R05076. No gene is listed for this step.
11. L-erythro-3-Methylmalyl-CoA <=> Glyoxylate. Reaction R00934. No gene is listed for this step.
12. Glyoxylate + Acetyl-CoA <=> L-Malyl-CoA. Reaction R00473. No gene is listed for this step.
13. L-Malyl-CoA <=> (S)-Malate. Reaction R10612. No gene is listed for this step.
14. (S)-Malate <=> Oxaloacetate. Reaction R00342 (LMTR13_37670), as in step 2 of module M00168.

[Formaldehyde assimilation, serine pathway (module M00346, partly present)]
1. Glycine <=> L-Serine. 5,10-Methylenetetrahydrofolate + Glycine + H2O <=> Tetrahydrofolate + L-Serine (R00945, EC 2.1.2.1). Catalysed by glycine hydroxymethyltransferase: glyA (LMTR13_18315).
2. L-Serine <=> Hydroxypyruvate. L-Serine + Glyoxylate <=> Hydroxypyruvate + Glycine (R00588, EC 2.6.1.45). Catalysed by alanine-glyoxylate transaminase / serine-glyoxylate transaminase / serine-pyruvate transaminase: LMTR13_10590, LMTR13_10595, LMTR13_37310.
3. Hydroxypyruvate <=> D-Glycerate. D-Glycerate + NAD+ <=> Hydroxypyruvate + NADH + H+ (R01388, EC 1.1.1.26, 1.1.1.81). Catalysed by glyoxylate reductase: LMTR13_00710; glyoxylate/hydroxypyruvate reductase: LMTR13_03965, LMTR13_13175, LMTR13_13990.
4. D-Glycerate <=> 2-Phospho-D-glycerate. D-Glycerate + ATP <=> 2-Phospho-D-glycerate + ADP (R08572, EC 2.7.1.165). Catalysed by glycerate 2-kinase: LMTR13_35460.
5. 2-Phospho-D-glycerate <=> Phosphoenolpyruvate. 2-Phospho-D-glycerate <=> Phosphoenolpyruvate + H2O (R00658, EC 4.2.1.11). Catalysed by enolase 1/2/3: LMTR13_19260.
6. Phosphoenolpyruvate <=> Oxaloacetate. Reaction R00345 (LMTR13_28515), as in step 1 of module M00168.
7. Oxaloacetate <=> (S)-Malate. Reaction R00342 (LMTR13_37670), as in step 2 of module M00168.
8. (S)-Malate <=> L-Malyl-CoA. Reaction R01256. No gene is listed for this step.
9. L-Malyl-CoA <=> Glyoxylate. Reaction R00473. No gene is listed for this step.
10. Glyoxylate <=> Glycine. Reaction R00588 (LMTR13_10590, LMTR13_10595, LMTR13_37310), as in step 2 of module M00346.

[Ethylmalonyl pathway (module M00373, partly present)]
1. Acetyl-CoA <=> Acetoacetyl-CoA. 2 Acetyl-CoA <=> CoA + Acetoacetyl-CoA (R00238, EC 2.3.1.16, 2.3.1.9). Catalysed by acetyl-CoA C-acetyltransferase: LMTR13_01520, LMTR13_08265, LMTR13_10130, LMTR13_13870, LMTR13_17145, LMTR13_23430, LMTR13_25490, LMTR13_28620, LMTR13_30180, LMTR13_30190, LMTR13_30555, LMTR13_31915, LMTR13_35655, LMTR13_36080.
2. Acetoacetyl-CoA <=> (R)-3-Hydroxybutanoyl-CoA. (R)-3-Hydroxybutanoyl-CoA + NADP+ <=> Acetoacetyl-CoA + NADPH + H+ (R01977, EC 1.1.1.36). Catalysed by acetoacetyl-CoA reductase: LMTR13_01525, LMTR13_13875.
3. (R)-3-Hydroxybutanoyl-CoA <=> Crotonoyl-CoA. (R)-3-Hydroxybutanoyl-CoA <=> Crotonoyl-CoA + H2O (R03027, EC 4.2.1.55). Catalysed by 3-hydroxybutyryl-CoA dehydratase: LMTR13_33515.
4. Crotonoyl-CoA <=> (2S)-Ethylmalonyl-CoA. Reaction R09291. No gene is listed for this step.
5. (2S)-Ethylmalonyl-CoA <=> (2R)-Ethylmalonyl-CoA (R09979, EC 5.1.99.1). Catalysed by methylmalonyl-CoA/ethylmalonyl-CoA epimerase: LMTR13_18815.
6. (2R)-Ethylmalonyl-CoA <=> (2S)-Methylsuccinyl-CoA. Reaction R09292. No gene is listed for this step.
7. (2S)-Methylsuccinyl-CoA <=> 2-Methylfumaryl-CoA. Reaction R09293. No gene is listed for this step.
8. 2-Methylfumaryl-CoA <=> L-erythro-3-Methylmalyl-CoA. Reaction R05076. No gene is listed for this step.
9. L-erythro-3-Methylmalyl-CoA <=> Propanoyl-CoA + Glyoxylate. Reaction R00934. No gene is listed for this step.
10. Glyoxylate <=> L-Malyl-CoA. Reaction R00473. No gene is listed for this step.
11. L-Malyl-CoA <=> (S)-Malate. Reaction R10612. No gene is listed for this step.
12. From the product of step 9: Propanoyl-CoA <=> (S)-Methylmalonyl-CoA. ATP + Propanoyl-CoA + HCO3- <=> ADP + Orthophosphate + (S)-Methylmalonyl-CoA (R01859, EC 6.4.1.3). Catalysed by propionyl-CoA carboxylase alpha subunit: LMTR13_17360; propionyl-CoA carboxylase beta subunit: LMTR13_16985; acetyl-CoA/propionyl-CoA/long-chain acyl-CoA carboxylase, biotin carboxylase, biotin carboxyl carrier protein: LMTR13_24375.
13. (S)-Methylmalonyl-CoA <=> (R)-Methylmalonyl-CoA. (R)-Methylmalonyl-CoA <=> (S)-Methylmalonyl-CoA (R02765, EC 5.1.99.1). Catalysed by methylmalonyl-CoA/ethylmalonyl-CoA epimerase: LMTR13_18815.
14. (R)-Methylmalonyl-CoA <=> Succinyl-CoA (R00833, EC 5.4.99.2). Catalysed by methylmalonyl-CoA mutase: LMTR13_11570, LMTR13_11580.

[Phenylacetate degradation, phenylaxetate => acetyl-CoA/succinyl-CoA (module M00878, partly present)]
1. Phenylacetic acid <=> Phenylacetyl-CoA. ATP + Phenylacetic acid + CoA <=> AMP + Diphosphate + Phenylacetyl-CoA (R02539, EC 6.2.1.30). Catalysed by phenylacetate-CoA ligase: LMTR13_28760.
2. Phenylacetyl-CoA <=> 2-(1,2-Epoxy-1,2-dihydrophenyl)acetyl-CoA. Phenylacetyl-CoA + Oxygen + NADPH + H+ <=> 2-(1,2-Epoxy-1,2-dihydrophenyl)acetyl-CoA + H2O + NADP+ (R09838, EC 1.14.13.149). Catalysed by ring-1,2-phenylacetyl-CoA epoxidase subunit PaaC: LMTR13_28780; ring-1,2-phenylacetyl-CoA epoxidase subunit PaaD: LMTR13_28775; ring-1,2-phenylacetyl-CoA epoxidase subunit PaaE: LMTR13_28770.
3. 2-(1,2-Epoxy-1,2-dihydrophenyl)acetyl-CoA <=> 2-Oxepin-2(3H)-ylideneacetyl-CoA (R09837, EC 5.3.3.18). Catalysed by 2-(1,2-epoxy-1,2-dihydrophenyl)acetyl-CoA isomerase: LMTR13_01865, LMTR13_08000, LMTR13_16195, LMTR13_28560.
4. 2-Oxepin-2(3H)-ylideneacetyl-CoA <=> 3-Oxo-5,6-dehydrosuberyl-CoA semialdehyde. Reaction R09836. No gene is listed for this step.
5. 3-Oxo-5,6-dehydrosuberyl-CoA semialdehyde <=> 3-Oxo-5,6-dehydrosuberyl-CoA. Reaction R09820. No gene is listed for this step.
6. 3-Oxo-5,6-dehydrosuberyl-CoA <=> 5-Carboxy-2-pentenoyl-CoA. 3-Oxo-5,6-dehydrosuberyl-CoA + CoA <=> 5-Carboxy-2-pentenoyl-CoA + Acetyl-CoA (R09839, EC 2.3.1.223). Catalysed by 2-(1,2-epoxy-1,2-dihydrophenyl)acetyl-CoA isomerase: LMTR13_01865, LMTR13_08000, LMTR13_16195, LMTR13_28560.
7. 5-Carboxy-2-pentenoyl-CoA <=> (3S)-3-Hydroxyadipyl-CoA. 5-Carboxy-2-pentenoyl-CoA + H2O <=> (3S)-3-Hydroxyadipyl-CoA (R06942, EC 4.2.1.17). Catalysed by enoyl-CoA hydratase: LMTR13_11180; 3-hydroxyacyl-CoA dehydrogenase / enoyl-CoA hydratase / 3-hydroxybutyryl-CoA epimerase: LMTR13_31910, LMTR13_36075.
8. (3S)-3-Hydroxyadipyl-CoA <=> 3-Oxoadipyl-CoA. (3S)-3-Hydroxyadipyl-CoA + NAD+ <=> 3-Oxoadipyl-CoA + NADH + H+ (R06941, EC 1.1.1.157, 1.1.1.35). Catalysed by 3-hydroxybutyryl-CoA dehydrogenase: LMTR13_05340, LMTR13_14685, LMTR13_34665; 3-hydroxyacyl-CoA dehydrogenase / enoyl-CoA hydratase / 3-hydroxybutyryl-CoA epimerase: LMTR13_31910, LMTR13_36075.
9. 3-Oxoadipyl-CoA <=> Succinyl-CoA. Succinyl-CoA + Acetyl-CoA <=> CoA + 3-Oxoadipyl-CoA (R00829, EC 2.3.1.16, 2.3.1.174). Catalysed by acetyl-CoA acyltransferase: LMTR13_25490, LMTR13_30190, LMTR13_30555, LMTR13_35655; 3-oxoadipyl-CoA thiolase: LMTR13_01380.

[Trans-cinnamate degradation, trans-cinnamate => acetyl-CoA (module M00545, partly present)]
1. trans-Cinnamate <=> cis-3-(3-Carboxyethenyl)-3,5-cyclohexadiene-1,2-diol. trans-Cinnamate + Oxygen + NADH + H+ <=> cis-3-(3-Carboxyethenyl)-3,5-cyclohexadiene-1,2-diol + NAD+ (R06783, EC 1.14.12.19). Catalysed by 3-phenylpropionate/trans-cinnamate dioxygenase ferredoxin reductase component: LMTR13_29020.
2. cis-3-(3-Carboxyethenyl)-3,5-cyclohexadiene-1,2-diol <=> trans-2,3-Dihydroxycinnamate. Reaction R06785. No gene is listed for this step.
3. From the substrate of step 1: trans-Cinnamate => trans-3-Hydroxycinnamate. Reaction R06781. No gene is listed for this step.
4. trans-3-Hydroxycinnamate <=> trans-2,3-Dihydroxycinnamate. trans-3-Hydroxycinnamate + Oxygen + NADH + H+ <=> trans-2,3-Dihydroxycinnamate + H2O + NAD+ (R06787, EC 1.14.13.127). Catalysed by 3-(3-hydroxy-phenyl)propionate hydroxylase: LMTR13_37190.
5. trans-2,3-Dihydroxycinnamate <=> 2-Hydroxy-6-ketononatrienedioate. Reaction R06788. No gene is listed for this step.
6. 2-Hydroxy-6-ketononatrienedioate <=> 2-Hydroxy-2,4-pentadienoate. Reaction R06789. No gene is listed for this step.
7. 2-Hydroxy-2,4-pentadienoate <=> 4-Hydroxy-2-oxopentanoate. Reaction R02601 (LMTR13_06465, LMTR13_30680), as in step 5 of module M00569.
8. 4-Hydroxy-2-oxopentanoate <=> Acetaldehyde. Reaction R00750 (LMTR13_06480), as in step 6 of module M00569.
9. Acetaldehyde <=> Acetyl-CoA. Reaction R00228 (LMTR13_06475), as in step 7 of module M00569.

[F420 biosynthesis, archaea (module M00378, partly present)]
1. 5-Amino-6-(1-D-ribitylamino)uracil <=> 5-Amino-5-(4-hydroxybenzyl)-6-(D-ribitylimino)-5,6-dihydrouracil. Reaction R12161. No gene is listed for this step.
2. 5-Amino-5-(4-hydroxybenzyl)-6-(D-ribitylimino)-5,6-dihydrouracil <=> 7,8-Didemethyl-8-hydroxy-5-deazariboflavin. Reaction R12162. No gene is listed for this step.
3. New starting compound: (2S)-2-Phospholactate <=> (2S)-Lactyl-2-diphospho-5'-guanosine. (2S)-2-Phospholactate + GTP <=> (2S)-Lactyl-2-diphospho-5'-guanosine + Diphosphate (R09397, EC 2.7.7.68). Catalysed by 2-phospho-L-lactate/phosphoenolpyruvate guanylyltransferase: LMTR13_24635.
4. (2S)-Lactyl-2-diphospho-5'-guanosine + 7,8-Didemethyl-8-hydroxy-5-deazariboflavin <=> Coenzyme F420-0. 7,8-Didemethyl-8-hydroxy-5-deazariboflavin + (2S)-Lactyl-2-diphospho-5'-guanosine <=> Coenzyme F420-0 + GMP (R09398, EC 2.7.8.28). Catalysed by LPPG:FO 2-phospho-L-lactate transferase: LMTR13_24640.
5. Coenzyme F420-0 <=> Coenzyme F420-1. Coenzyme F420-0 + GTP + L-Glutamate <=> Coenzyme F420-1 + GDP + Orthophosphate (R09399, EC 6.3.2.31). Catalysed by coenzyme F420-0:L-glutamate ligase / coenzyme F420-1:gamma-L-glutamate ligase: LMTR13_24645.
6. Coenzyme F420-1 <=> Coenzyme F420. Coenzyme F420-1 + GTP + L-Glutamate <=> Coenzyme F420 + GDP + Orthophosphate (R09400, EC 6.3.2.34). Catalysed by coenzyme F420-0:L-glutamate ligase / coenzyme F420-1:gamma-L-glutamate ligase: LMTR13_24645.

[Denitrification, nitrate => nitrogen (module M00529, partly present)]
1. Nitrate <=> Nitrite. Reaction R00798 (LMTR13_32180, LMTR13_00120, LMTR13_00115), as in step 1 of module M00531.
- Alternative to step 1: Nitrate => Nitrite. 2 Ferrocytochrome + Nitrate <=> 2 Ferricytochrome + Nitrite + H2O (R03071, EC 1.9.6.1). Catalysed by nitrate reductase (cytochrome): LMTR13_00120.
2. Nitrite <=> Nitric oxide. Nitric oxide + H2O + Ferricytochrome c <=> Nitrite + Ferrocytochrome c + H+ (R00783, EC 1.7.2.1). Catalysed by nitrite reductase (NO-forming): LMTR13_09520. Alternatively: Nitric oxide + H2O + Oxidized azurin <=> Nitrite + Reduced azurin + H+ (R00785, EC 1.7.2.1). Catalysed by nitrite reductase (NO-forming): LMTR13_09520.
3. Nitric oxide <=> Nitrous oxide. 2 Nitric oxide + 2 Ferrocytochrome c + 2 H+ <=> Nitrous oxide + 2 Ferricytochrome c + H2O (R00294, EC 1.7.2.5). Catalysed by nitric oxide reductase subunit B: LMTR13_09595.
4. Nitrous oxide <=> Nitrogen. Reaction R02804. No gene is listed for this step.

[Semi-phosphorylative Entner-Doudoroff pathway, gluconate => glycerate-3P (module M00308, partly present)]
1. D-Gluconic acid <=> 2-Dehydro-3-deoxy-D-gluconate. Reaction R01538. No gene is listed for this step.
2. 2-Dehydro-3-deoxy-D-gluconate <=> 2-Dehydro-3-deoxy-6-phospho-D-gluconate. ATP + 2-Dehydro-3-deoxy-D-gluconate <=> ADP + 2-Dehydro-3-deoxy-6-phospho-D-gluconate (R01541, EC 2.7.1.45). Catalysed by 2-dehydro-3-deoxygluconokinase: LMTR13_23440.
3. 2-Dehydro-3-deoxy-6-phospho-D-gluconate <=> D-Glyceraldehyde 3-phosphate + Pyruvate (R05605, EC 4.1.2.14). Catalysed by 2-dehydro-3-deoxyphosphogluconate aldolase / (4S)-4-hydroxy-2-oxoglutarate aldolase: LMTR13_23435.
4. D-Glyceraldehyde 3-phosphate <=> 3-Phospho-D-glyceroyl phosphate. Reaction R01061 (LMTR13_03845), as in step 3 of module M00165.
5. 3-Phospho-D-glyceroyl phosphate <=> 3-Phospho-D-glycerate. Reaction R01512 (LMTR13_03840), as in step 2 of module M00165.

[Ectoine biosynthesis, aspartate => ectoine (module M00033, partly present)]
1. L-Aspartate <=> 4-Phospho-L-aspartate. ATP + L-Aspartate <=> ADP + 4-Phospho-L-aspartate (R00480, EC 2.7.2.4). Catalysed by aspartate kinase: LMTR13_01575, LMTR13_06390.
2. 4-Phospho-L-aspartate <=> L-Aspartate 4-semialdehyde. L-Aspartate 4-semialdehyde + Orthophosphate + NADP+ <=> 4-Phospho-L-aspartate + NADPH + H+ (R02291, EC 1.2.1.11). Catalysed by aspartate-semialdehyde dehydrogenase: LMTR13_19680, LMTR13_37915.
3. L-Aspartate 4-semialdehyde <=> L-2,4-Diaminobutanoate. L-Glutamate + L-Aspartate 4-semialdehyde <=> 2-Oxoglutarate + L-2,4-Diaminobutanoate (R06977, EC 2.6.1.76). Catalysed by diaminobutyrate-2-oxoglutarate transaminase: LMTR13_26045; L-2,4-diaminobutyrate transaminase: LMTR13_26010.
4. L-2,4-Diaminobutanoate <=> N(gamma)-Acetyldiaminobutyrate. Reaction R06978. No gene is listed for this step.
5. N(gamma)-Acetyldiaminobutyrate <=> Ectoine. Reaction R06979. No gene is listed for this step.

[Dimethylsulfoniopropionate (DMSP) degradation, demethylation pathway, DMSP => methanethiol (module M00990, partly present)]
1. S,S-Dimethyl-beta-propiothetin <=> 3-(Methylthio)propanoate. Reaction R10333. No gene is listed for this step.
2. 3-(Methylthio)propanoate <=> 3-(Methylthio)propanoyl-CoA. ATP + 3-(Methylthio)propanoate + CoA <=> AMP + Diphosphate + 3-(Methylthio)propanoyl-CoA (R10820, EC 6.2.1.44). Catalysed by 3-(methylthio)propionyl---CoA ligase: LMTR13_20340, LMTR13_30480, LMTR13_30880.
3. 3-(Methylthio)propanoyl-CoA <=> 3-(Methylthio)acryloyl-CoA. 3-(Methylthio)propanoyl-CoA + Acceptor <=> 3-(Methylthio)acryloyl-CoA + Reduced acceptor (R11130, EC 1.3.99.41). Catalysed by 3-(methylsulfanyl)propanoyl-CoA dehydrogenase: LMTR13_30280, LMTR13_36085.
4. 3-(Methylthio)acryloyl-CoA <=> Methanethiol + Acetaldehyde. 3-(Methylthio)acryloyl-CoA + 2 H2O <=> Acetaldehyde + Methanethiol + CoA + CO2 (R10936, EC 4.2.1.155). Catalysed by (methylthio)acryloyl-CoA hydratase: LMTR13_35510.

[Further reactions]
- Acetyl-CoA <=> Malonyl-CoA. ATP + Acetyl-CoA + HCO3- <=> ADP + Orthophosphate + Malonyl-CoA (R00742, EC 6.4.1.2). Catalysed by acetyl-CoA carboxylase, biotin carboxylase subunit: LMTR13_21580; acetyl-CoA carboxylase carboxyl transferase subunit alpha: LMTR13_01685; acetyl-CoA carboxylase carboxyl transferase subunit beta: LMTR13_00575; acetyl-CoA carboxylase biotin carboxyl carrier protein: LMTR13_21575; acetyl-CoA/propionyl-CoA/long-chain acyl-CoA carboxylase, biotin carboxylase, biotin carboxyl carrier protein: LMTR13_24375.
- 3-Hydroxypropionyl-CoA <=> Propenoyl-CoA. 3-Hydroxypropionyl-CoA <=> Propenoyl-CoA + H2O (R03045, EC 4.2.1.17). Catalysed by enoyl-CoA hydratase: LMTR13_11180; 3-hydroxyacyl-CoA dehydrogenase / enoyl-CoA hydratase / 3-hydroxybutyryl-CoA epimerase: LMTR13_31910, LMTR13_36075.
- Propenoyl-CoA <=> Propanoyl-CoA. Propanoyl-CoA + NADP+ <=> Propenoyl-CoA + NADPH + H+ (R00919, EC 1.3.1.-). Catalysed by acrylyl-CoA reductase (NADPH): LMTR13_07550.
